SRR9274688.asm1 (Gibbons-Lab/2021_microbiome_course_data): One carbon pool by folate
Organism: an organism or community that the file does not name
3 reactions and 4 genes.
The model file names no subsystems; reactions are grouped by the subsystem or pathway that their identifiers have in BiGG, VMH, KEGG or MetaCyc, so a group may be only a fragment of its pathway.

reaction | equation | compartment | EC | gene rule | PMID
Dihydrofolate reductase (NAD+) | 7,8-Dihydrofolate + H+ + NADH => NAD+ + 5,6,7,8-Tetrahydrofolate | cytosol | 1.5.1.3 | k141_178_44 | -
Glycine cleavage complex | S Aminomethyldihydrolipoylprotein CH6NS2X + 5,6,7,8-Tetrahydrofolate => Dihydrolipolprotein H2S2X + 5,10-Methylenetetrahydrofolate + Ammonium | cytosol | 2.1.2.10 | k141_191_14 or (k141_191_14 and k141_248_21) | -
FGFT_1 | N1-(5-Phospho-D-ribosyl)glycinamide + H2O + 5,10-Methenyltetrahydrofolate => N2-Formyl-N1-(5-phospho-D-ribosyl)glycinamide + 2 H+ + 5,6,7,8-Tetrahydrofolate | cytosol | - | k141_231_27 | -